One subsystem of Generic genome-scale metabolic model of Homo sapiens (QuantitativeBiology/ai-hackathon-humangem), a genome-scale metabolic model of Homo sapiens: 7 reactions and 6 genes.

reaction | equation | compartment | EC | gene rule | PMID
Thiamin diphosphate phosphohydrolase | H2O + thiamin-PP → H+ + Pi + thiamin-P | mitochondria | 3.6.1.15 | NTPCR | -
pyruvate:thiamin diphosphate acetaldehydetransferase (decarboxylating) | H+ + pyruvate + thiamin-PP → 2-(alpha-hydroxyethyl)thiamine-diphosphate + CO2 | mitochondria | 1.2.4.1 | (PDHA1 and PDHB) or (PDHA2 and PDHB) | -
ATP:thiamine diphosphotransferase | ATP + thiamin → AMP + H+ + thiamin-PP | cytosol | 2.7.6.2 | TPK1 | -
ATP:thiamine-diphosphate phosphotransferase | ATP + thiamin-PP → ADP + thiamin-PPP | cytosol | 2.7.6.2 | TPK1 | -
Thiamin-triphosphate phosphohydrolase | H2O + thiamin-PPP → H+ + Pi + thiamin-PP | cytosol | 3.6.1.28 | THTPA | -
Thiamin diphosphate phosphohydrolase | H2O + thiamin-PP → H+ + Pi + thiamin-P | cytosol | 3.6.1.15 | NTPCR | -
thiamin monophosphate phosphohydrolase | H2O + thiamin-P → Pi + thiamin | cytosol | - | - | -

Genes: TPK1, THTPA, NTPCR, PDHA1, PDHB, PDHA2

Subsystem: Thiamine metabolism